One subsystem of Path2Models BMID000000141836, a genome-scale metabolic model of Bacillus subtilis (strain 168): 7 reactions and 6 genes.
The model assigns no subsystems; reactions are grouped by the KEGG pathway of their KEGG reaction, so a group may be only a fragment of its pathway. Arrows are two-way because the pipeline did not curate directions.

1. L-Phenylalanine:2-oxoglutarate aminotransferase, EC 2.6.1.1, 2.6.1.24, 2.6.1.42, 2.6.1.5, 2.6.1.57, 2.6.1.58, 2.6.1.60, 2.6.1.7, 2.6.1.9
   2-oxoglutarate + L-phenylalanine <-> keto-phenylpyruvate + L-glutamate  (intracellular)
   Genes: hisC [BSU22620] or yhdR [BSU09570] or aspB [BSU22370]

2. D-Phenylalanine:2-oxoglutarate aminotransferase, EC 2.6.1.21
   2-oxoglutarate + D-phenylalanine zwitterion <-> keto-phenylpyruvate + D-glutamate  (intracellular)
   Genes: dat [BSU09670]

3. L-phenylalanine:NAD+ oxidoreductase (deaminating), EC 1.4.1.20, 1.4.1.9
   H2O + NAD(+) + L-phenylalanine <-> H(+) + NADH(2-) + NH4(+) + keto-phenylpyruvate  (intracellular)
   Genes: yhdR [BSU09570] or aspB [BSU22370] or hisC [BSU22620]

4. (S)-3-hydroxyacyl-CoA:NAD+ oxidoreductase, EC 1.1.1.157, 1.1.1.35
   H(+) + NADH(2-) + 3-oxoadipyl-CoA(5-) <-> 3-hydroxyadipyl-CoA + NAD(+)  (intracellular)
   Genes: mmgB [BSU24160]

5. L-Phenylalanine:oxygen oxidoreductase (deaminating), EC 1.4.3.2
   H2O + dioxygen + L-phenylalanine <-> NH4(+) + keto-phenylpyruvate + hydrogen peroxide  (intracellular)
   Genes: yhdR [BSU09570] or aspB [BSU22370] or hisC [BSU22620]

6. L-phenylalanine:pyruvate aminotransferase, EC 2.6.1.58
   pyruvate + L-phenylalanine <-> keto-phenylpyruvate + L-alanine zwitterion  (intracellular)
   Genes: yhdR [BSU09570] or aspB [BSU22370] or hisC [BSU22620]

7. Succinyl-CoA:acetyl-CoA C-acyltransferase, EC 2.3.1.-, 2.3.1.16, 2.3.1.174
   CoA + 3-oxoadipyl-CoA(5-) <-> acetyl-CoA(4-) + succinyl-CoA(5-)  (intracellular)
   Genes: fadA [BSU32830]

Subsystem: Phenylalanine metabolism